One subsystem of AGORA 1.03 Staphylococcus vitulinus F1028, a genome-scale metabolic model of Staphylococcus vitulinus F1028: 9 reactions and 8 genes.

- L-3-Aminobutyryl-CoA + proton → crotonoyl-CoA(4-) + Ammonium in the cytosol. 3-aminobutyryl-CoA ammonia-lyase, encoded by g.25042.CDS.2500.
- N2-Acetyl-L-aminoadipyl-delta-phosphate + Nicotinamide adenine dinucleotide phosphate - reduced → N2-Acetyl-L-aminoadipate semialdehyde + Nicotinamide adenine dinucleotide phosphate + hydrogenphosphate in the cytosol. Lysine biosynthesis AAA pathway 2/AcetylCoA to Lysine, encoded by g.25042.CDS.490.
- 2-Oxoglutarate + N6-Acetyl-LL-2,6-diaminoheptanedioate ⇌ N Acetyl L 2 amino 6 oxopimelate + L-glutamate(1-) in the cytosol. Acetyl-L,L-diaminopimelate aminotransferase, encoded by g.25042.CDS.317.
- 2-Oxoglutarate + N-Succinyl-LL-2,6-diaminoheptanedioate ⇌ L-glutamate(1-) + N-Succinyl-2-L-amino-6-oxoheptanedioate in the cytosol. succinyldiaminopimelate transaminase (EC 2.6.1.17), encoded by g.25042.CDS.686.
- Water + N6-Acetyl-LL-2,6-diaminoheptanedioate → LL-2,6-Diaminoheptanedioate + acetate in the cytosol. N-acetyl-L,L-diaminopimelate deacetylase irreversible, encoded by g.25042.CDS.185.
- LL-2,6-Diaminoheptanedioate ⇌ meso-2,6-Diaminoheptanedioate in the cytosol. diaminopimelate epimerase (EC 5.1.1.7), encoded by g.25042.CDS.496.
- meso-2,6-Diaminoheptanedioate + proton → carbon dioxide + L-lysinium(1+) in the cytosol. diaminopimelate decarboxylase (EC 4.1.1.20), encoded by g.25042.CDS.288.
- proton + L-lysinium(1+) → 1,5-Diaminopentane + carbon dioxide in the cytosol. lysine decarboxylase (EC 4.1.1.18), encoded by g.25042.CDS.720.
- L-2-Amino-6-oxopimelate → Water + proton + 2,3,4,5-Tetrahydrodipicolinate in the cytosol. L-2-Amino-6-oxopimelate conversion to 2,3,4,5-Tetrahydrodipicolinate (spontaneous), encoded by unknown gene.

Subsystem: Lysine metabolism